Pathway: Biosynthesis of cofactors - Salmonella enterica subsp. enterica serovar Typhi Ty21a (part 1 of 2)
KEGG pathway sent01240
Organism: Salmonella enterica subsp. enterica serovar Typhi Ty21a (Prokaryotes > Bacteria > Enterobacteria > Salmonella)
Derived from the reference map by orthology, which does not show that the pathway is active here.
Class: Pathway map

Heme biosynthesis, plants and bacteria, glutamate => heme (module M00121, complete in this genome):
(1) L-Glutamate => L-Glutamyl-tRNA(Glu). tRNA(Glu) + L-Glutamate + ATP <=> L-Glutamyl-tRNA(Glu) + Diphosphate + AMP (R05578, EC 6.1.1.17). Catalysed by glutamyl-tRNA synthetase: gltX (TY21A_02265).
(2) L-Glutamyl-tRNA(Glu) => (S)-4-Amino-5-oxopentanoate. L-Glutamyl-tRNA(Glu) + NADPH + H+ <=> (S)-4-Amino-5-oxopentanoate + tRNA(Glu) + NADP+ (R04109, EC 1.2.1.70). Catalysed by glutamyl-tRNA reductase: hemA (TY21A_05625).
(3) (S)-4-Amino-5-oxopentanoate => 5-Aminolevulinate. 5-Aminolevulinate <=> (S)-4-Amino-5-oxopentanoate (R02272, EC 5.4.3.8). Catalysed by glutamate-1-semialdehyde 2,1-aminomutase: TY21A_01045.
(4) 5-Aminolevulinate => Porphobilinogen. 2 5-Aminolevulinate <=> Porphobilinogen + 2 H2O (R00036, EC 4.2.1.24). Catalysed by porphobilinogen synthase: TY21A_12655.
(5) Porphobilinogen => Hydroxymethylbilane. 4 Porphobilinogen + H2O <=> Hydroxymethylbilane + 4 Ammonia (R00084, EC 2.5.1.61). Catalysed by hydroxymethylbilane synthase: hemC (TY21A_17020).
(6) Hydroxymethylbilane => Uroporphyrinogen III. Hydroxymethylbilane <=> Uroporphyrinogen III + H2O (R03165, EC 4.2.1.75). Catalysed by uroporphyrinogen-III synthase: hemD (TY21A_17025).
(7) Uroporphyrinogen III => Coproporphyrinogen III. Uroporphyrinogen III <=> Coproporphyrinogen III + 4 CO2 (R03197, EC 4.1.1.37). Catalysed by uroporphyrinogen decarboxylase: hemE (TY21A_17510).
(8) Coproporphyrinogen III => Protoporphyrinogen IX. Coproporphyrinogen III + Oxygen <=> Protoporphyrinogen IX + 2 CO2 + 2 H2O (R03220, EC 1.3.3.3). Catalysed by coproporphyrinogen III oxidase: TY21A_02095. Alternatively: Coproporphyrinogen III + 2 S-Adenosyl-L-methionine <=> Protoporphyrinogen IX + 2 CO2 + 2 L-Methionine + 2 5'-Deoxyadenosine (R06895, EC 1.3.98.3). Catalysed by oxygen-independent coproporphyrinogen III oxidase: TY21A_18300.
(9) Protoporphyrinogen IX => Protoporphyrin. Protoporphyrinogen IX + 3 Quinone <=> Protoporphyrin + 3 Hydroquinone (R09489, EC 1.3.5.3). Catalysed by menaquinone-dependent protoporphyrinogen oxidase: hemG (TY21A_16780).
(10) Protoporphyrin => Heme. Protoporphyrin + Fe2+ <=> Heme + 2 H+ (R00310, EC 4.98.1.1). Catalysed by protoporphyrin/coproporphyrin ferrochelatase: hemH (TY21A_12035).

Cobalamin biosynthesis, cobyrinate a,c-diamide => cobalamin (module M00122, complete in this genome):
(1) Cob(II)yrinate a,c diamide => Adenosyl cobyrinate a,c diamide. 2 ATP + 2 Cob(II)yrinate a,c diamide + [Reduced NADPH---hemoprotein reductase] <=> 2 Triphosphate + 2 Adenosyl cobyrinate a,c diamide + [Oxidized NADPH---hemoprotein reductase] (R12184, EC 2.5.1.17). Catalysed by cob(I)alamin adenosyltransferase: TY21A_08285.
(2) Adenosyl cobyrinate a,c diamide => Adenosyl cobyrinate hexaamide. Adenosyl cobyrinate a,c diamide + 4 L-Glutamine + 4 ATP + 4 H2O <=> Adenosyl cobyrinate hexaamide + 4 L-Glutamate + 4 Orthophosphate + 4 ADP (R05225, EC 6.3.5.10). Catalysed by adenosylcobyric acid synthase: TY21A_04350.
(3) Adenosyl cobyrinate hexaamide => Adenosyl cobinamide. ATP + Adenosyl cobyrinate hexaamide + (R)-1-Aminopropan-2-ol <=> ADP + Orthophosphate + Adenosyl cobinamide (R07302, EC 6.3.1.10). Catalysed by adenosylcobinamide-phosphate synthase: cobD (TY21A_04265).
(4) Adenosyl cobinamide => Adenosyl cobinamide phosphate. Adenosyl cobinamide + ATP <=> Adenosyl cobinamide phosphate + ADP (R05221, EC 2.7.1.156). Catalysed by adenosylcobinamide kinase / adenosylcobinamide-phosphate guanylyltransferase: cobU (TY21A_04355). Alternatively: Adenosyl cobinamide + GTP <=> Adenosyl cobinamide phosphate + GDP (R06558, EC 2.7.1.156). Catalysed by adenosylcobinamide kinase / adenosylcobinamide-phosphate guanylyltransferase: cobU.
- Alternative to steps 3-4: Adenosyl cobyrinate hexaamide => Adenosyl cobinamide phosphate. Adenosyl cobyrinate hexaamide + D-1-Aminopropan-2-ol O-phosphate + ATP <=> Adenosyl cobinamide phosphate + ADP + Orthophosphate (R06529, EC 6.3.1.10). Catalysed by adenosylcobinamide-phosphate synthase: cobD.
(5) Adenosyl cobinamide phosphate => Adenosine-GDP-cobinamide. Adenosyl cobinamide phosphate + GTP <=> Adenosine-GDP-cobinamide + Diphosphate (R05222, EC 2.7.7.62). Catalysed by adenosylcobinamide kinase / adenosylcobinamide-phosphate guanylyltransferase: cobU.
(6) New starting compound: Dimethylbenzimidazole => N1-(5-Phospho-alpha-D-ribosyl)-5,6-dimethylbenzimidazole. Nicotinate D-ribonucleotide + Dimethylbenzimidazole <=> Nicotinate + N1-(5-Phospho-alpha-D-ribosyl)-5,6-dimethylbenzimidazole + H+ (R04148, EC 2.4.2.21). Catalysed by nicotinate-nucleotide--dimethylbenzimidazole phosphoribosyltransferase: cobT (TY21A_04365).
(7) N1-(5-Phospho-alpha-D-ribosyl)-5,6-dimethylbenzimidazole => alpha-Ribazole. N1-(5-Phospho-alpha-D-ribosyl)-5,6-dimethylbenzimidazole + H2O <=> alpha-Ribazole + Orthophosphate (R04594, EC 3.1.3.73). Catalysed by alpha-ribazole phosphatase: TY21A_11275.
(8) Adenosine-GDP-cobinamide + alpha-Ribazole => Cobamide coenzyme. Cobamide coenzyme + GMP <=> Adenosine-GDP-cobinamide + alpha-Ribazole (R05223, EC 2.7.8.26). Catalysed by adenosylcobinamide-GDP ribazoletransferase: cobS (TY21A_04360).

Pimeloyl-ACP biosynthesis, BioC-BioH pathway, malonyl-ACP => pimeloyl-ACP (module M00572, complete in this genome):
(1) Malonyl-[acyl-carrier protein] => Malonyl-[acp] methyl ester. S-Adenosyl-L-methionine + Malonyl-[acyl-carrier protein] <=> S-Adenosyl-L-homocysteine + Malonyl-[acp] methyl ester (R09543, EC 2.1.1.197). Catalysed by malonyl-CoA O-methyltransferase: TY21A_10630.
(2) Malonyl-[acp] methyl ester => 3-Ketoglutaryl-[acp] methyl ester. Malonyl-[acp] methyl ester + Malonyl-[acyl-carrier protein] <=> 3-Ketoglutaryl-[acp] methyl ester + CO2 + Acyl-carrier protein (R10115, EC 2.3.1.179, 2.3.1.41). Catalysed by 3-oxoacyl-[acyl-carrier-protein] synthase I: TY21A_02475; 3-oxoacyl-[acyl-carrier-protein] synthase II: TY21A_08760.
(3) 3-Ketoglutaryl-[acp] methyl ester => 3-Hydroxyglutaryl-[acp] methyl ester. 3-Ketoglutaryl-[acp] methyl ester + NADPH + H+ <=> 3-Hydroxyglutaryl-[acp] methyl ester + NADP+ (R10116, EC 1.1.1.100). Catalysed by 3-oxoacyl-[acyl-carrier protein] reductase: fabG (TY21A_08770).
(4) 3-Hydroxyglutaryl-[acp] methyl ester => Enoylglutaryl-[acp] methyl ester. 3-Hydroxyglutaryl-[acp] methyl ester <=> Enoylglutaryl-[acp] methyl ester + H2O (R10117, EC 4.2.1.59). Catalysed by 3-hydroxyacyl-[acyl-carrier-protein] dehydratase: fabZ (TY21A_01170).
(5) Enoylglutaryl-[acp] methyl ester => Glutaryl-[acp] methyl ester. Enoylglutaryl-[acp] methyl ester + NADPH + H+ <=> Glutaryl-[acp] methyl ester + NADP+ (R10118, EC 1.3.1.10). Catalysed by enoyl-[acyl-carrier protein] reductase I: TY21A_08175.
(6) Glutaryl-[acp] methyl ester => 3-Ketopimeloyl-[acp] methyl ester. Glutaryl-[acp] methyl ester + Malonyl-[acyl-carrier protein] <=> 3-Ketopimeloyl-[acp] methyl ester + CO2 + Acyl-carrier protein (R10119, EC 2.3.1.179, 2.3.1.41). Catalysed by 3-oxoacyl-[acyl-carrier-protein] synthase I: TY21A_02475; 3-oxoacyl-[acyl-carrier-protein] synthase II: TY21A_08760.
(7) 3-Ketopimeloyl-[acp] methyl ester => 3-Hydroxypimeloyl-[acp] methyl ester. 3-Ketopimeloyl-[acp] methyl ester + NADPH + H+ <=> 3-Hydroxypimeloyl-[acp] methyl ester + NADP+ (R10120, EC 1.1.1.100). Catalysed by 3-oxoacyl-[acyl-carrier protein] reductase: fabG.
(8) 3-Hydroxypimeloyl-[acp] methyl ester => Enoylpimeloyl-[acp] methyl ester. 3-Hydroxypimeloyl-[acp] methyl ester <=> Enoylpimeloyl-[acp] methyl ester + H2O (R10121, EC 4.2.1.59). Catalysed by 3-hydroxyacyl-[acyl-carrier-protein] dehydratase: fabZ.
(9) Enoylpimeloyl-[acp] methyl ester => Pimeloyl-[acyl-carrier protein] methyl ester. Enoylpimeloyl-[acp] methyl ester + NADPH + H+ <=> Pimeloyl-[acyl-carrier protein] methyl ester + NADP+ (R10122, EC 1.3.1.10). Catalysed by enoyl-[acyl-carrier protein] reductase I: TY21A_08175.
(10) Pimeloyl-[acyl-carrier protein] methyl ester => Pimeloyl-[acyl-carrier protein]. Pimeloyl-[acyl-carrier protein] methyl ester + H2O <=> Pimeloyl-[acyl-carrier protein] + Methanol (R09725, EC 3.1.1.85). Catalysed by pimeloyl-[acyl-carrier protein] methyl ester esterase: TY21A_20330.

Riboflavin biosynthesis, plants and bacteria, GTP => riboflavin/FMN/FAD (module M00125, complete in this genome):
(1) GTP => 2,5-Diamino-6-(5-phospho-D-ribosylamino)pyrimidin-4(3H)-one. GTP + 4 H2O <=> Formate + 2,5-Diamino-6-(5-phospho-D-ribosylamino)pyrimidin-4(3H)-one + 2 Orthophosphate (R00425, EC 3.5.4.25). Catalysed by GTP cyclohydrolase II: ribA (TY21A_08235).
(2) 2,5-Diamino-6-(5-phospho-D-ribosylamino)pyrimidin-4(3H)-one => 5-Amino-6-(5'-phosphoribosylamino)uracil. 2,5-Diamino-6-(5-phospho-D-ribosylamino)pyrimidin-4(3H)-one + H2O <=> 5-Amino-6-(5'-phosphoribosylamino)uracil + Ammonia (R03459, EC 3.5.4.26). Catalysed by diaminohydroxyphosphoribosylaminopyrimidine deaminase / 5-amino-6-(5-phosphoribosylamino)uracil reductase: ribD (TY21A_12415).
(3) 5-Amino-6-(5'-phosphoribosylamino)uracil => 5-Amino-6-(5'-phospho-D-ribitylamino)uracil. 5-Amino-6-(5'-phospho-D-ribitylamino)uracil + NADP+ <=> 5-Amino-6-(5'-phosphoribosylamino)uracil + NADPH + H+ (R03458, EC 1.1.1.193). Catalysed by diaminohydroxyphosphoribosylaminopyrimidine deaminase / 5-amino-6-(5-phosphoribosylamino)uracil reductase: ribD.
(4) 5-Amino-6-(5'-phospho-D-ribitylamino)uracil => 5-Amino-6-(1-D-ribitylamino)uracil. 5-Amino-6-(5'-phospho-D-ribitylamino)uracil + H2O <=> 5-Amino-6-(1-D-ribitylamino)uracil + Orthophosphate (R07280, EC 3.1.3.104). Catalysed by FMN hydrolase / 5-amino-6-(5-phospho-D-ribitylamino)uracil phosphatase: TY21A_10300; FMN hydrolase / 5-amino-6-(5-phospho-D-ribitylamino)uracil phosphatase: TY21A_16965.
(5) New starting compound: D-Ribulose 5-phosphate => L-3,4-Dihydroxybutan-2-one 4-phosphate. D-Ribulose 5-phosphate <=> L-3,4-Dihydroxybutan-2-one 4-phosphate + Formate (R07281, EC 4.1.99.12). Catalysed by 3,4-dihydroxy 2-butanone 4-phosphate synthase: ribB (TY21A_15770).
(6) 5-Amino-6-(1-D-ribitylamino)uracil + L-3,4-Dihydroxybutan-2-one 4-phosphate => 6,7-Dimethyl-8-(D-ribityl)lumazine. 5-Amino-6-(1-D-ribitylamino)uracil + L-3,4-Dihydroxybutan-2-one 4-phosphate <=> 6,7-Dimethyl-8-(D-ribityl)lumazine + 2 H2O + Orthophosphate (R04457, EC 2.5.1.78). Catalysed by 6,7-dimethyl-8-ribityllumazine synthase: ribH (TY21A_12410).
(7) 6,7-Dimethyl-8-(D-ribityl)lumazine => Riboflavin. 2 6,7-Dimethyl-8-(D-ribityl)lumazine <=> Riboflavin + 5-Amino-6-(1-D-ribitylamino)uracil (R00066, EC 2.5.1.9). Catalysed by riboflavin synthase: TY21A_06565.
(8) Riboflavin => FMN. ATP + Riboflavin <=> ADP + FMN (R00549, EC 2.7.1.26). Catalysed by riboflavin kinase / FMN adenylyltransferase: TY21A_00245.
(9) FMN => FAD. ATP + FMN <=> Diphosphate + FAD (R00161, EC 2.7.7.2). Catalysed by riboflavin kinase / FMN adenylyltransferase: TY21A_00245.

Menaquinone biosynthesis, chorismate (+ polyprenyl-PP) => menaquinol (module M00116, complete in this genome):
(1) Chorismate <=> Isochorismate (R01717, EC 5.4.4.2). Catalysed by menaquinone-specific isochorismate synthase: TY21A_02815.
(2) Isochorismate => 2-Succinyl-5-enolpyruvyl-6-hydroxy-3-cyclohexene-1-carboxylate. Isochorismate + 2-Oxoglutarate <=> 2-Succinyl-5-enolpyruvyl-6-hydroxy-3-cyclohexene-1-carboxylate + CO2 (R08165, EC 2.2.1.9). Catalysed by 2-succinyl-5-enolpyruvyl-6-hydroxy-3-cyclohexene-1-carboxylate synthase: TY21A_02820.
(3) 2-Succinyl-5-enolpyruvyl-6-hydroxy-3-cyclohexene-1-carboxylate => (1R,6R)-6-Hydroxy-2-succinylcyclohexa-2,4-diene-1-carboxylate. 2-Succinyl-5-enolpyruvyl-6-hydroxy-3-cyclohexene-1-carboxylate <=> (1R,6R)-6-Hydroxy-2-succinylcyclohexa-2,4-diene-1-carboxylate + Pyruvate (R08166, EC 4.2.99.20). Catalysed by 2-succinyl-6-hydroxy-2,4-cyclohexadiene-1-carboxylate synthase: TY21A_02825.
(4) (1R,6R)-6-Hydroxy-2-succinylcyclohexa-2,4-diene-1-carboxylate => 2-Succinylbenzoate. 2-Succinylbenzoate + H2O <=> (1R,6R)-6-Hydroxy-2-succinylcyclohexa-2,4-diene-1-carboxylate (R04031, EC 4.2.1.113). Catalysed by o-succinylbenzoate synthase: TY21A_02835.
(5) 2-Succinylbenzoate => 2-Succinylbenzoyl-CoA. ATP + 2-Succinylbenzoate + CoA <=> AMP + Diphosphate + 2-Succinylbenzoyl-CoA (R04030, EC 6.2.1.26). Catalysed by o-succinylbenzoate---CoA ligase: TY21A_02840.
(6) 2-Succinylbenzoyl-CoA => 1,4-Dihydroxy-2-naphthoyl-CoA. 2-Succinylbenzoyl-CoA <=> 1,4-Dihydroxy-2-naphthoyl-CoA + H2O (R07263, EC 4.1.3.36). Catalysed by naphthoate synthase: TY21A_02830.
(7) 1,4-Dihydroxy-2-naphthoyl-CoA => 1,4-Dihydroxy-2-naphthoate. 1,4-Dihydroxy-2-naphthoyl-CoA + H2O <=> 1,4-Dihydroxy-2-naphthoate + CoA (R07262, EC 3.1.2.28). Catalysed by 1,4-dihydroxy-2-naphthoyl-CoA hydrolase: TY21A_06270.
(8) 1,4-Dihydroxy-2-naphthoate + all-trans-Polyprenyl diphosphate => Demethylmenaquinol. all-trans-Polyprenyl diphosphate + 1,4-Dihydroxy-2-naphthoate <=> Demethylmenaquinol + Diphosphate + CO2 (R10757, EC 2.5.1.74). Catalysed by 1,4-dihydroxy-2-naphthoate polyprenyltransferase: TY21A_17825.
(9) Demethylmenaquinol => Menaquinol. Demethylmenaquinol + S-Adenosyl-L-methionine <=> Menaquinol + S-Adenosyl-L-homocysteine (R09736, EC 2.1.1.163). Catalysed by demethylmenaquinone methyltransferase / 2-methoxy-6-polyprenyl-1,4-benzoquinol methylase: ubiE (TY21A_16860).

Ubiquinone biosynthesis, prokaryotes, chorismate (+ polyprenyl-PP) => ubiquinol (module M00117, complete in this genome):
(1) Chorismate <=> 4-Hydroxybenzoate. 4-Hydroxybenzoate + Pyruvate <=> Chorismate (R01302, EC 4.1.3.40). Catalysed by chorismate lyase: ubiC (TY21A_21040).
(2) 4-Hydroxybenzoate + all-trans-Polyprenyl diphosphate => 4-Hydroxy-3-polyprenylbenzoate. all-trans-Polyprenyl diphosphate + 4-Hydroxybenzoate <=> 4-Hydroxy-3-polyprenylbenzoate + Diphosphate (R05000, EC 2.5.1.39). Catalysed by 4-hydroxybenzoate polyprenyltransferase: ubiA (TY21A_21045).
(3) 4-Hydroxy-3-polyprenylbenzoate => 2-Polyprenylphenol. 2-Polyprenylphenol + CO2 <=> 4-Hydroxy-3-polyprenylbenzoate (R04985, EC 4.1.1.98). Catalysed by 4-hydroxy-3-polyprenylbenzoate decarboxylase: TY21A_16820; flavin prenyltransferase: TY21A_02585, TY21A_14260.
(4) 2-Polyprenylphenol => 2-Polyprenyl-6-hydroxyphenol. 2-Polyprenylphenol + NADPH + H+ + Oxygen <=> 2-Polyprenyl-6-hydroxyphenol + NADP+ + H2O (R08768, EC 1.14.13.240). Catalysed by 2-polyprenylphenol 6-hydroxylase: TY21A_15040.
(5) 2-Polyprenyl-6-hydroxyphenol => 2-Polyprenyl-6-methoxyphenol. 2-Polyprenyl-6-hydroxyphenol + S-Adenosyl-L-methionine <=> 2-Polyprenyl-6-methoxyphenol + S-Adenosyl-L-homocysteine (R08769, EC 2.1.1.222). Catalysed by 2-polyprenyl-6-hydroxyphenyl methylase / 3-demethylubiquinone-9 3-methyltransferase: TY21A_02985.
(6) 2-Polyprenyl-6-methoxyphenol => 2-Methoxy-6-all-trans-polyprenyl-1,4-benzoquinol. 2-Polyprenyl-6-methoxyphenol + Oxygen <=> 2-Methoxy-6-all-trans-polyprenyl-1,4-benzoquinol + H2O (R12658, EC 1.14.13.-). Catalysed by 2-octaprenyl-6-methoxyphenol hydroxylase: TY21A_15045.
(7) 2-Methoxy-6-all-trans-polyprenyl-1,4-benzoquinol => 5-Methoxy-2-methyl-3-(all-trans-polyprenyl)benzene-1,4-diol. S-Adenosyl-L-methionine + 2-Methoxy-6-all-trans-polyprenyl-1,4-benzoquinol <=> S-Adenosyl-L-homocysteine + 5-Methoxy-2-methyl-3-(all-trans-polyprenyl)benzene-1,4-diol (R09737, EC 2.1.1.201). Catalysed by demethylmenaquinone methyltransferase / 2-methoxy-6-polyprenyl-1,4-benzoquinol methylase: ubiE.
(8) 5-Methoxy-2-methyl-3-(all-trans-polyprenyl)benzene-1,4-diol => 3-Demethylubiquinol. 5-Methoxy-2-methyl-3-(all-trans-polyprenyl)benzene-1,4-diol + Reduced acceptor + Oxygen <=> 3-Demethylubiquinol + Acceptor + H2O (R12067, EC 1.14.99.60). Catalysed by 3-demethoxyubiquinol 3-hydroxylase: ubiF (TY21A_11165).
(9) 3-Demethylubiquinol => Ubiquinol. S-Adenosyl-L-methionine + 3-Demethylubiquinol <=> S-Adenosyl-L-homocysteine + Ubiquinol (R12657, EC 2.1.1.64). Catalysed by 2-polyprenyl-6-hydroxyphenyl methylase / 3-demethylubiquinone-9 3-methyltransferase: TY21A_02985.

Thiamine biosynthesis, prokaryotes, AIR (+ DXP/tyrosine) => TMP/TPP (module M00127, complete in this genome):
(1) Sulfur-carrier protein => Adenylyl-[sulfur-carrier protein]. Sulfur-carrier protein + ATP <=> Adenylyl-[sulfur-carrier protein] + Diphosphate (R07459, EC 2.7.7.73). Catalysed by sulfur carrier protein ThiS adenylyltransferase: TY21A_17535.
(2) Adenylyl-[sulfur-carrier protein] => Thiocarboxy-[sulfur-carrier protein]. [Enzyme]-S-sulfanylcysteine + Adenylyl-[sulfur-carrier protein] + Reduced acceptor <=> AMP + Thiocarboxy-[sulfur-carrier protein] + [Enzyme]-cysteine + Acceptor (R07461, EC 2.8.1.4). Catalysed by tRNA uracil 4-sulfurtransferase: TY21A_12370.
(3) New starting compound: L-Tyrosine => Iminoglycine. L-Tyrosine + S-Adenosyl-L-methionine + Reduced acceptor <=> Iminoglycine + 4-Cresol + 5'-Deoxyadenosine + L-Methionine + Acceptor (R10246, EC 4.1.99.19). Catalysed by 2-iminoacetate synthase: thiH (TY21A_17550).
(4) 1-Deoxy-D-xylulose 5-phosphate + Iminoglycine + Thiocarboxy-[sulfur-carrier protein] => 2-[(2R,5Z)-2-Carboxy-4-methylthiazol-5(2H)-ylidene]ethyl phosphate. 1-Deoxy-D-xylulose 5-phosphate + Iminoglycine + Thiocarboxy-[sulfur-carrier protein] <=> 2-[(2R,5Z)-2-Carboxy-4-methylthiazol-5(2H)-ylidene]ethyl phosphate + Sulfur-carrier protein + 2 H2O (R10247, EC 2.8.1.10). Catalysed by thiazole synthase: thiG (TY21A_17545).
(5) 2-[(2R,5Z)-2-Carboxy-4-methylthiazol-5(2H)-ylidene]ethyl phosphate => 2-(2-Carboxy-4-methylthiazol-5-yl)ethyl phosphate. Reaction R09977. No gene is listed for this step.
(6) New starting compound: Aminoimidazole ribotide => 4-Amino-2-methyl-5-(phosphooxymethyl)pyrimidine. Aminoimidazole ribotide + S-Adenosyl-L-methionine <=> 4-Amino-2-methyl-5-(phosphooxymethyl)pyrimidine + 5'-Deoxyadenosine + L-Methionine + Formate + CO (R03472, EC 4.1.99.17). Catalysed by phosphomethylpyrimidine synthase: TY21A_17525.
(7) 4-Amino-2-methyl-5-(phosphooxymethyl)pyrimidine => 4-Amino-5-hydroxymethyl-2-methylpyrimidine diphosphate. ATP + 4-Amino-2-methyl-5-(phosphooxymethyl)pyrimidine <=> ADP + 4-Amino-5-hydroxymethyl-2-methylpyrimidine diphosphate (R04509, EC 2.7.4.7). Catalysed by hydroxymethylpyrimidine/phosphomethylpyrimidine kinase: TY21A_03625.
(8) 4-Amino-5-hydroxymethyl-2-methylpyrimidine diphosphate + 2-(2-Carboxy-4-methylthiazol-5-yl)ethyl phosphate => Thiamin monophosphate. 4-Amino-5-hydroxymethyl-2-methylpyrimidine diphosphate + 2-(2-Carboxy-4-methylthiazol-5-yl)ethyl phosphate <=> Thiamin monophosphate + Diphosphate + CO2 (R10712, EC 2.5.1.3). Catalysed by thiamine-phosphate pyrophosphorylase: TY21A_17530.
(9) Thiamin monophosphate => Thiamin diphosphate. ATP + Thiamin monophosphate <=> ADP + Thiamin diphosphate (R00617, EC 2.7.4.16). Catalysed by thiamine-monophosphate kinase: TY21A_12400.

Siroheme biosynthesis, glutamyl-tRNA => siroheme (module M00846, complete in this genome):
(1) L-Glutamyl-tRNA(Glu) => (S)-4-Amino-5-oxopentanoate. Reaction R04109 (hemA), as in step 2 of module M00121.
(2) (S)-4-Amino-5-oxopentanoate => 5-Aminolevulinate. Reaction R02272 (TY21A_01045), as in step 3 of module M00121.
(3) 5-Aminolevulinate => Porphobilinogen. Reaction R00036 (TY21A_12655), as in step 4 of module M00121.
(4) Porphobilinogen => Hydroxymethylbilane. Reaction R00084 (hemC), as in step 5 of module M00121.
(5) Hydroxymethylbilane => Uroporphyrinogen III. Reaction R03165 (hemD), as in step 6 of module M00121.
(6) Uroporphyrinogen III => Precorrin 2. 2 S-Adenosyl-L-methionine + Uroporphyrinogen III <=> 2 S-Adenosyl-L-homocysteine + Precorrin 2 (R03194, EC 2.1.1.107). Catalysed by uroporphyrin-III C-methyltransferase / precorrin-2 dehydrogenase / sirohydrochlorin ferrochelatase: cysG (TY21A_20490); uroporphyrin-III C-methyltransferase: TY21A_17030.
(7) Precorrin 2 => Sirohydrochlorin. Precorrin 2 + NAD+ <=> Sirohydrochlorin + NADH + H+ (R03947, EC 1.3.1.76). Catalysed by uroporphyrin-III C-methyltransferase / precorrin-2 dehydrogenase / sirohydrochlorin ferrochelatase: cysG.
(8) Sirohydrochlorin => Siroheme. Siroheme + 2 H+ <=> Fe2+ + Sirohydrochlorin (R02864, EC 4.99.1.4). Catalysed by uroporphyrin-III C-methyltransferase / precorrin-2 dehydrogenase / sirohydrochlorin ferrochelatase: cysG.

Ubiquinone biosynthesis, O2-independent, prokaryotes, chorismate (+ polyprenyl-PP) => ubiquinol (module M00989, complete in this genome):
(1) Chorismate <=> 4-Hydroxybenzoate. Reaction R01302 (ubiC), as in step 1 of module M00117.
(2) 4-Hydroxybenzoate + all-trans-Polyprenyl diphosphate => 4-Hydroxy-3-polyprenylbenzoate. Reaction R05000 (ubiA), as in step 2 of module M00117.
(3) 4-Hydroxy-3-polyprenylbenzoate => 2-Polyprenylphenol. Reaction R04985 (TY21A_16820, TY21A_02585, TY21A_14260), as in step 3 of module M00117.
(4) 2-Polyprenylphenol => 2-Polyprenyl-6-hydroxyphenol. 2-Polyprenylphenol + Prephenate + Acceptor <=> 2-Polyprenyl-6-hydroxyphenol + Phenylpyruvate + CO2 + Reduced acceptor (R13439, EC 1.97.1.15). Catalysed by 2-(all-trans-polyprenyl)phenol 6-hydroxylase (prephenate) UbiU: TY21A_16195; 2-(all-trans-polyprenyl)phenol 6-hydroxylase (prephenate) UbiV: TY21A_16200.
(5) 2-Polyprenyl-6-hydroxyphenol => 2-Polyprenyl-6-methoxyphenol. Reaction R08769 (TY21A_02985), as in step 5 of module M00117.
(6) 2-Polyprenyl-6-methoxyphenol => 2-Methoxy-6-all-trans-polyprenyl-1,4-benzoquinol. 2-Polyprenyl-6-methoxyphenol + Prephenate + Acceptor <=> 2-Methoxy-6-all-trans-polyprenyl-1,4-benzoquinol + Phenylpyruvate + CO2 + Reduced acceptor (R13440, EC 1.97.1.15). Catalysed by 2-(all-trans-polyprenyl)phenol 6-hydroxylase (prephenate) UbiU: TY21A_16195; 2-(all-trans-polyprenyl)phenol 6-hydroxylase (prephenate) UbiV: TY21A_16200.
(7) 2-Methoxy-6-all-trans-polyprenyl-1,4-benzoquinol => 5-Methoxy-2-methyl-3-(all-trans-polyprenyl)benzene-1,4-diol. Reaction R09737 (ubiE), as in step 7 of module M00117.
(8) 5-Methoxy-2-methyl-3-(all-trans-polyprenyl)benzene-1,4-diol => 3-Demethylubiquinol. 5-Methoxy-2-methyl-3-(all-trans-polyprenyl)benzene-1,4-diol + Prephenate + Acceptor <=> 3-Demethylubiquinol + Phenylpyruvate + CO2 + Reduced acceptor (R13441, EC 1.97.1.15). Catalysed by 2-(all-trans-polyprenyl)phenol 6-hydroxylase (prephenate) UbiU: TY21A_16195; 2-(all-trans-polyprenyl)phenol 6-hydroxylase (prephenate) UbiV: TY21A_16200.
(9) 3-Demethylubiquinol => Ubiquinol. Reaction R12657 (TY21A_02985), as in step 9 of module M00117.

Tetrahydrofolate biosynthesis, GTP => THF (module M00126, complete in this genome):
(1) GTP => Formamidopyrimidine nucleoside triphosphate. GTP + H2O <=> Formamidopyrimidine nucleoside triphosphate (R00428, EC 3.5.4.16). Catalysed by GTP cyclohydrolase IA: folE (TY21A_03370).
(2) Formamidopyrimidine nucleoside triphosphate => 2,5-Diaminopyrimidine nucleoside triphosphate. Formamidopyrimidine nucleoside triphosphate + H2O <=> 2,5-Diaminopyrimidine nucleoside triphosphate + Formate (R05046, EC 3.5.4.16). Catalysed by GTP cyclohydrolase IA: folE.
(3) 2,5-Diaminopyrimidine nucleoside triphosphate <=> 2,5-Diamino-6-(5'-triphosphoryl-3',4'-trihydroxy-2'-oxopentyl)-amino-4-oxopyrimidine (R05048, EC 3.5.4.16). Catalysed by GTP cyclohydrolase IA: folE.
(4) 2,5-Diamino-6-(5'-triphosphoryl-3',4'-trihydroxy-2'-oxopentyl)-amino-4-oxopyrimidine => 7,8-Dihydroneopterin 3'-triphosphate. 7,8-Dihydroneopterin 3'-triphosphate + H2O <=> 2,5-Diamino-6-(5'-triphosphoryl-3',4'-trihydroxy-2'-oxopentyl)-amino-4-oxopyrimidine (R04639, EC 3.5.4.16). Catalysed by GTP cyclohydrolase IA: folE.
(5) 7,8-Dihydroneopterin 3'-triphosphate => Dihydroneopterin phosphate. 7,8-Dihydroneopterin 3'-triphosphate + H2O <=> Dihydroneopterin phosphate + Diphosphate (R04638, EC 3.6.1.67). Catalysed by dihydroneopterin triphosphate diphosphatase: ntpA (TY21A_04980).
(6) Dihydroneopterin phosphate => 7,8-Dihydroneopterin. Reaction R04621. No gene is listed for this step.
(7) 7,8-Dihydroneopterin => 6-(Hydroxymethyl)-7,8-dihydropterin. 7,8-Dihydroneopterin <=> Glycolaldehyde + 6-(Hydroxymethyl)-7,8-dihydropterin (R03504, EC 4.1.2.25). Catalysed by 7,8-dihydroneopterin aldolase/epimerase/oxygenase: folB (TY21A_15825).
(8) 6-(Hydroxymethyl)-7,8-dihydropterin => 6-Hydroxymethyl-7,8-dihydropterin diphosphate. ATP + 6-(Hydroxymethyl)-7,8-dihydropterin <=> AMP + 6-Hydroxymethyl-7,8-dihydropterin diphosphate (R03503, EC 2.7.6.3). Catalysed by 2-amino-4-hydroxy-6-hydroxymethyldihydropteridine diphosphokinase: TY21A_00980.
(9) From the product of step 7: 6-(Hydroxymethyl)-7,8-dihydropterin => Dihydropteroate. 6-(Hydroxymethyl)-7,8-dihydropterin + 4-Aminobenzoate <=> Dihydropteroate + H2O (R03066, EC 2.5.1.15). Catalysed by dihydropteroate synthase: folP (TY21A_16275).
(10) From the product of step 8: 6-Hydroxymethyl-7,8-dihydropterin diphosphate => Dihydropteroate. 6-Hydroxymethyl-7,8-dihydropterin diphosphate + 4-Aminobenzoate <=> Diphosphate + Dihydropteroate (R03067, EC 2.5.1.15). Catalysed by dihydropteroate synthase: folP.
(11) Dihydropteroate => Dihydrofolate. ATP + Dihydropteroate + L-Glutamate <=> ADP + Orthophosphate + Dihydrofolate (R02237, EC 6.3.2.12, 6.3.2.17). Catalysed by dihydrofolate synthase / folylpolyglutamate synthase: TY21A_02540.
(12) Dihydrofolate <=> Tetrahydrofolate. Tetrahydrofolate + NAD+ <=> Dihydrofolate + NADH + H+ (R00936, EC 1.5.1.3). Catalysed by dihydrofolate reductase: folA (TY21A_00460). Alternatively: Tetrahydrofolate + NADP+ <=> Dihydrofolate + NADPH + H+ (R00939, EC 1.5.1.3). Catalysed by dihydrofolate reductase: folA.

Pyridoxal phosphate biosynthesis, erythrose-4P => pyridoxal-P (module M00124, complete in this genome):
(1) D-Erythrose 4-phosphate <=> 4-Phospho-D-erythronate. D-Erythrose 4-phosphate + NAD+ + H2O <=> 4-Phospho-D-erythronate + NADH + H+ (R01825, EC 1.2.1.72). Catalysed by D-erythrose 4-phosphate dehydrogenase: TY21A_15115.
(2) 4-Phospho-D-erythronate <=> 2-Oxo-3-hydroxy-4-phosphobutanoate. 4-Phospho-D-erythronate + NAD+ <=> 2-Oxo-3-hydroxy-4-phosphobutanoate + NADH + H+ (R04210, EC 1.1.1.290). Catalysed by erythronate-4-phosphate dehydrogenase: TY21A_02515.
